Cardiolipin Biosynthesis CL(i-14:0/i-16:0/a-15:0/a-17:0)[rac] (PW603622)

Organism: Bos taurus
Category: Metabolic
Propagated by homology from PW464040

Description:
Cardiolipin (CL) is an important component of the inner mitochondrial membrane where it constitutes about 20% of the total lipid composition. It is essential for the optimal function of numerous enzymes that are involved in mitochondrial energy metabolism (Wikipedia). Cardiolipin biosynthesis occurs mainly in the mitochondria, but there also exists an alternative synthesis route for CDP-diacylglycerol that takes place in the endoplasmic reticulum. This second route may supplement this pathway. All membrane-localized enzymes are coloured dark green in the image. First, dihydroxyacetone phosphate (or glycerone phosphate) from glycolysis is used by the cytosolic enzyme glycerol-3-phosphate dehydrogenase [NAD(+)] to synthesize sn-glycerol 3-phosphate. Second, the mitochondrial outer membrane enzyme glycerol-3-phosphate acyltransferase esterifies an acyl-group to the sn-1 position of sn-glycerol 3-phosphate to form 1-acyl-sn-glycerol 3-phosphate (lysophosphatidic acid or LPA). Third, the enzyme 1-acyl-sn-glycerol-3-phosphate acyltransferase converts LPA into phosphatidic acid (PA or 1,2-diacyl-sn-glycerol 3-phosphate) by esterifying an acyl-group to the sn-2 position of the glycerol backbone. PA is then transferred to the inner mitochondrial membrane to continue cardiolipin synthesis. Fourth, magnesium-dependent phosphatidate cytidylyltransferase catalyzes the conversion of PA into CDP-diacylglycerol. Fifth, CDP-diacylglycerol--glycerol-3-phosphate 3-phosphatidyltransferase synthesizes phosphatidylglycerophosphate (PGP). Sixth, phosphatidylglycerophosphatase and protein-tyrosine phosphatase dephosphorylates PGP to form phosphatidylglycerol (PG). Last, cardiolipin synthase catalyzes the synthesis of cardiolipin by transferring a phosphatidyl group from a second CDP-diacylglycerol to PG. It requires a divalent metal cation cofactor.

Reactions among these elements:
1. Dihydroxyacetone phosphate + NADH => Glycerol 3-phosphate + NAD; enzyme: Glycerol-3-phosphate dehydrogenase [NAD(+)], cytoplasmic (GPD1)
2. Isotetradecanoyl-CoA + Glycerol 3-phosphate => Coenzyme A + LysoPA(i-14:0/0:0); enzyme: Glycerol-3-phosphate acyltransferase
3. LysoPA(i-14:0/0:0) + Isohexadecanoyl-CoA => PA(i-14:0/i-16:0) + Coenzyme A; enzyme: 1-Acyl-sn-glycerol-3-phosphate acyltransferase epsilon
4. Cytidine triphosphate + PA(i-14:0/i-16:0) => Pyrophosphate + CDP-DG(i-14:0/i-16:0); enzyme: Phosphatidate cytidylyltransferase 2
5. CDP-DG(i-14:0/i-16:0) + Glycerol 3-phosphate => PGP(i-14:0/i-16:0) + Cytidine monophosphate; enzyme: CDP-diacylglycerol--glycerol-3-phosphate 3-phosphatidyltransferase, mitochondrial

Proteins:
Glycerol-3-phosphate dehydrogenase [NAD(+)], cytoplasmic (GPD1, Q5EA88); Glycerol-3-phosphate dehydrogenase [NAD(+)], cytoplasmic (GPD1, Q2HJE6); Phosphatidate cytidylyltransferase 2 (CDS2, A0JNC1); CDP-diacylglycerol--glycerol-3-phosphate 3-phosphatidyltransferase, mitochondrial (PGS1, Q2KJ28); Glycerol-3-phosphate acyltransferase; 1-Acyl-sn-glycerol-3-phosphate acyltransferase epsilon; Phosphatidylglycerophosphatase and protein-tyrosine phosphatase 1; Cardiolipin synthase

Genes in the diagram:
GPAM, AGPAT4, PTPMT1, CRLS1

Metabolites:
CDP-DG(a-15:0/a-17:0); CDP-DG(i-14:0/i-16:0); Coenzyme A; Cytidine monophosphate; Cytidine triphosphate; Dihydroxyacetone phosphate; Glycerol 3-phosphate; Hydrogen Ion; Isohexadecanoyl-CoA; Isotetradecanoyl-CoA; LysoPA(i-14:0/0:0); NAD; NADH; PA(i-14:0/i-16:0); PG(16:0/16:0); PGP(i-14:0/i-16:0); Phosphate; Pyrophosphate; Water